Acarbose and validamycin biosynthesis - Bacteroides fragilis BOB25
KEGG pathway bfb00525
Organism: Bacteroides fragilis BOB25 (Prokaryotes > Bacteria > Bacteroidota > Bacteroides)
Projected from a reference pathway through KEGG orthologs, so not all of it need apply to this organism.
Class: Metabolism > Biosynthesis of other secondary metabolites

## Reactions
  D-Glucose 1-phosphate => dTDP-glucose. dTTP + D-Glucose 1-phosphate <=> Diphosphate + dTDP-glucose (R02328, EC 2.7.7.24). Catalysed by glucose-1-phosphate thymidylyltransferase: VU15_03380, VU15_04710, VU15_16360, VU15_16625.
  dTDP-glucose => dTDP-4-oxo-6-deoxy-D-glucose. dTDP-glucose <=> dTDP-4-oxo-6-deoxy-D-glucose + H2O (R06513, EC 4.2.1.46). Catalysed by dTDP-glucose 4,6-dehydratase: VU15_03390, VU15_16620.

## Compounds on the reference map, across all species
D-Glucose 1-phosphate; dTDP-glucose; dTDP-4-amino-4,6-dideoxy-D-glucose; Acarbose; dTDP-4-oxo-6-deoxy-D-glucose; Validamycin A; 2-epi-5-epi-Valiolone; 2-epi-5-epi-Valiolone 7-phosphate; 5-epi-Valiolone 7-phosphate; 5-epi-Valiolone; 2-Keto-5-epi-valiolone; Valienone; Valienone 7-phosphate; Salbostatin; Cetoniacytone A; Validoxylamine A; alpha-D-Sedoheptulopyranose 7-phosphate; Acarbose 7IV-phosphate; 5-epi-Valiolol 7-phosphate; 1-epi-Valienol 7-phosphate; 1,7-Diphospho-1-epi-valienol; NDP-1-epi-valienol 7-phosphate; dTDP-acarviose-7-phosphate; 1-epi-Valienol 1-phosphate; NDP-1-epi-valienol; Salbostatin 6'-phosphate; Validamine 7-phosphate; Validone 7-phosphate; Validoxylamine A 7'-phosphate; 2-Amino-5-epi-valiolone; 2-Aminovalienone; Cetoniacytone B; Validamycin B; Valienol 1-phosphate; GDP-valienol; Valienol 7-phosphate

## Related pathways
  Pentose phosphate pathway; Amino sugar and nucleotide sugar metabolism
